2702.478 (emmamglass/bacterialvaginosis_interactions): Galactose metabolism
Organism: Gardnerella vaginalis
15 reactions and 16 genes.
The model file names no subsystems; reactions are grouped by the subsystem or pathway that their identifiers have in BiGG, VMH, KEGG or MetaCyc, so a group may be only a fragment of its pathway.
Identifiers like con:TQ29_09885 are KEGG genes, often of other species, which seem to stand in for this genome's matching genes.

1. 4-epimerase, EC 5.1.3.2
   UDP-glucose ⇌ UDP-galactose  (cytosol)
   Genes: con:TQ29_09885 or gvg:HMPREF0421_21174

2. UDP-D-galactopyranose furanomutase, EC 5.4.99.9
   UDP-galactose ⇌ UDP-D-galacto-1,4-furanose  (cytosol)
   Genes: gvg:HMPREF0421_20414 or lacy:A4V08_23345

3. UDPglucose:alpha-D-galactose-1-phosphate uridylyltransferase, EC 2.7.7.12
   UDP-glucose + D-Galactose 1-phosphate ⇌ UDP-galactose + Glucose-1-phosphate  (cytosol)
   Genes: gvh:HMPREF9231_0439 or gvg:HMPREF0421_21183

4. Protein-N(pai)-phosphohistidine:sugar N(pai)-phosphotransferase, EC 2.7.1.69
   beta-Lactose + Protein N-pros-phosphohistidine ⇌ Lactose-6-phosphate + Protein histidine  (cytosol)
   Genes: erm:EYR00_14535

5. Lactose galactohydrolase, EC 3.2.1.108
   H2O + beta-Lactose ⇌ beta D-Galactose + ALPHA-D-GLUCOSE  (cytosol)
   Genes: gvh:HMPREF9231_1385 or bbp:BBPR_0482 or alus:STSP2_02529

6. Sucrose Alpha-Glucohydrolase, EC 3.2.1.10, 3.2.1.20, 3.2.1.26
   Sucrose + H2O ⇌ D-Fructose + ALPHA-D-GLUCOSE  (cytosol)
   Genes: gwc:GWCH70_0704 or ane:AN27039_2097 or bfr:BF1397 or gvh:HMPREF9231_0082

7. Melibiose Galactohydrolase, EC 3.2.1.22
   Melibiose + H2O ⇌ alpha-D-Galactose + ALPHA-D-GLUCOSE  (cytosol)
   Genes: bcor:BCOR_0138

8. R06070, EC 3.2.1.-, 3.2.1.22
   Melitose + H2O ⇌ Sucrose + alpha-D-Galactose  (cytosol)
   Genes: bcor:BCOR_0138

9. R03634, EC 3.2.1.22
   Stachyose + H2O ⇌ Melitose + alpha-D-Galactose  (cytosol)
   Genes: bcor:BCOR_0138

10. Manninotriose Galactohydrolase, EC 3.2.1.22
   Manninotriose + H2O ⇌ Galactose + Melibiose  (cytosol)
   Genes: bcor:BCOR_0138

11. ATP:D-galactose 1-phosphotransferase, EC 2.7.1.6
   Galactose + ATP ⇌ D-Galactose 1-phosphate + ADP + H+  (cytosol)
   Genes: gvg:HMPREF0421_21182

12. Galactosylglycerol Galactohydrolase, EC 3.2.1.22
   Galactosylglycerol + H2O ⇌ Glycerol + Galactose  (cytosol)
   Genes: bcor:BCOR_0138

13. Melibiitol Galactohydrolase, EC 3.2.1.22
   Melibiitol + H2O ⇌ Sorbitol + Galactose  (cytosol)
   Genes: bcor:BCOR_0138

14. Epimelibiose Galactohydrolase, EC 3.2.1.22
   Epimelibiose + H2O ⇌ D-Mannose + Galactose  (cytosol)
   Genes: bcor:BCOR_0138

15. 3-O-Alpha-D-Galactosyl-1D-Myo-Inositol Galactohydrolase, EC 3.2.1.22
   Galactinol + H2O ⇌ Galactose + L-Inositol  (cytosol)
   Genes: bcor:BCOR_0138

Genes: gwc:GWCH70_0704, ane:AN27039_2097, bfr:BF1397, gvh:HMPREF9231_0082, con:TQ29_09885, gvg:HMPREF0421_21174, erm:EYR00_14535, gvg:HMPREF0421_21182, gvg:HMPREF0421_20414, lacy:A4V08_23345, gvh:HMPREF9231_0439, gvg:HMPREF0421_21183, gvh:HMPREF9231_1385, bbp:BBPR_0482, alus:STSP2_02529, bcor:BCOR_0138